M_xanthus_model_V4 (BondonMickael/M_xanthus-E_coli-Predation): Thiamine metabolism
Organism: an organism or community that the file does not name
10 reactions and 9 genes.
The model file names no subsystems; reactions are grouped by the subsystem or pathway that their identifiers have in BiGG, VMH, KEGG or MetaCyc, so a group may be only a fragment of its pathway.

reaction | equation | compartment | EC | gene rule | PMID
rxn02484_c: ATP:4-amino-5-hydroxymethyl-2-methylpyrimidine 5-phosphotransferase | Toxopyrimidine + ATP => 4-Amino-5-phosphomethyl-2-methylpyrimidine + ADP + H+ | cytosol | 2.7.1.49 | MXAN_5085 and MXAN_2287 | -
rxn03108_c: ATP:4-amino-2-methyl-5-phosphomethylpyrimidine phosphotransferase | 4-Amino-5-phosphomethyl-2-methylpyrimidine + ATP + H+ => 4-Amino-2-methyl-5-diphosphomethylpyrimidine + ADP | cytosol | 2.7.4.7 | (MXAN_5085 and MXAN_2287) or MXAN_2287 | -
rxn02305_c: 2-methyl-4-amino-5-hydroxymethylpyrimidine-diphosphate:4-methyl-5-(2-phosphoethyl)-thiazole 2-methyl-4-aminopyridine-5-methenyltransferase [c] | 4-Amino-2-methyl-5-diphosphomethylpyrimidine + 4-Methyl-5--2-phosphoethyl-thiazole => PPi + Thiamine phosphate | cytosol | 2.5.1.3 | MXAN_5087 | -
rxn00438_c: ATP:thiamin-phosphate phosphotransferase | ATP + H+ + Thiamine phosphate <=> ADP + TPP | cytosol | 2.7.4.16 | MXAN_6697 | -
rxn23042_c: thiamine-phosphate diphosphorylase [c] | 2-(2-Carboxy-4-methylthiazol-5-yl)ethyl phosphate + 4-Amino-2-methyl-5-diphosphomethylpyrimidine + H+ => CO2 + PPi + Thiamine phosphate | cytosol | 2.5.1.3 | MXAN_5087 | -
rxn20643_c: thiC (gene name) [c] | AIR + S-Adenosyl-L-methionine <=> 4-Amino-5-phosphomethyl-2-methylpyrimidine + CO + 5'-Deoxyadenosine + Formate + H+ + L-Methionine | cytosol | 4.1.99.17 | MXAN_4235 | -
rxn07295_c: glycine oxidase | Glycine + O2 => H2O2 + Iminoglycine | cytosol | 1.4.3.19 | MXAN_4550 and MXAN_4231 | -
rxn03909_c: 1-Deoxy-D-xylulose-5-phosphate pyruvate-lyase (carboxylating) | Glyceraldehyde3-phosphate + H+ + Pyruvate => CO2 + 1-deoxy-D-xylulose5-phosphate | cytosol | 2.2.1.7 | MXAN_4643 | -
rxn23045_c: glycine oxidase | Glycine + O2 => H2O2 + Iminoglycine | cytosol | 1.4.3.19 | MXAN_4550 and MXAN_4231 | -
rxn16823_c: 2-(2-carboxy-4-methylthiazol-5-yl)ethyl phosphate isomerase | 2-[(2R,5Z)-2-Carboxy-4-methylthiazol-5(2H)-ylidene]ethyl phosphate => 2-(2-Carboxy-4-methylthiazol-5-yl)ethyl phosphate | cytosol | 5.3.99.10 | MXAN_3267 | -